Lactobacillus plantarum strain E2C2 (Tjmoutinho/Lactobacillus): Pyrimidine metabolism
Organism: Lactiplantibacillus plantarum
43 reactions and 40 genes.
The model file names no subsystems; reactions are grouped by the subsystem or pathway that their identifiers have in BiGG, VMH, KEGG or MetaCyc, so a group may be only a fragment of its pathway.

reaction | equation | compartment | EC | gene rule | PMID
ATP:CMP phosphotransferase | ATP + CMP + H+ <=> ADP + CDP | cytosol | 2.7.4.14, 2.7.4.25 | 1590_._193_._peg_._2982 | -
2'-Deoxycytidine diphosphate:oxidized-thioredoxin 2'-oxidoreductase | CDP + trdrd => H2O + dCDP + trdox | cytosol | 1.17.4.1 | 1590_._193_._peg_._2776 and 1590_._193_._peg_._884 and 1590_._193_._peg_._885 | -
ATP:dCDP phosphotransferase | ATP + dCDP <=> ADP + dCTP | cytosol | 2.7.4.6 | 1590_._193_._peg_._340 | -
ATP:dCMP phosphotransferase | ATP + H+ + dCMP <=> ADP + dCDP | cytosol | 2.7.4.14, 2.7.4.25 | 1590_._193_._peg_._2982 | -
NADPH:oxidized-thioredoxin oxidoreductase | NADPH + H+ + trdox <=> NADP + trdrd | cytosol | 1.6.4.5, 1.8.1.9 | 1590_._193_._peg_._2840 or 1590_._193_._peg_._824 | -
2'-Deoxyuridine 5'-triphosphate:oxydized-thioredoxin 2'-oxidoreductase | CTP + trdrd => H2O + dCTP + trdox | cytosol | 1.17.4.2 | 1590_._193_._peg_._1707 | -
2'-Deoxyuridine 5'-triphosphate:oxydized-thioredoxin 2'-oxidoreductase | UTP + trdrd => H2O + dUTP + trdox | cytosol | 1.17.4.2 | 1590_._193_._peg_._1707 | -
ATP:dUDP phosphotransferase | ATP + dUDP <=> ADP + dUTP | cytosol | 2.7.4.6 | 1590_._193_._peg_._340 | -
dUTP nucleotidohydrolase | H2O + dUTP => PPi + 2 H+ + dUMP | cytosol | 3.6.1.19, 3.6.1.23 | 1590_._193_._peg_._1018 or 1590_._193_._peg_._3252 | -
ATP:deoxyuridine 5'-phosphotransferase | ATP + Deoxyuridine <=> ADP + H+ + dUMP | cytosol | 2.7.1.21 | 1590_._193_._peg_._678 | -
ATP:dUMP phosphotransferase | ATP + H+ + dUMP <=> ADP + dUDP | cytosol | 2.7.4.4, 2.7.4.9 | 1590_._193_._peg_._2366 | -
5,10-Methylenetetrahydrofolate:dUMP C-methyltransferase | 5-10-Methylenetetrahydrofolate + dUMP => dTMP + Dihydrofolate | cytosol | 2.1.1.45 | 1590_._193_._peg_._2993 | -
ATP:thymidine 5'-phosphotransferase | ATP + Thymidine <=> ADP + H+ + dTMP | cytosol | 2.7.1.21 | 1590_._193_._peg_._678 | -
ATP:dTMP phosphotransferase | ATP + H+ + dTMP <=> ADP + dTDP | cytosol | 2.7.4.12, 2.7.4.13, 2.7.4.9 | 1590_._193_._peg_._876 | -
ATP:dTDP phosphotransferase | ATP + dTDP <=> ADP + TTP | cytosol | 2.7.4.6 | 1590_._193_._peg_._340 | -
2'-Deoxyuridine 5'-diphosphate:oxidized-thioredoxin 2'-oxidoreductase | UDP + trdrd => H2O + dUDP + trdox | cytosol | 1.17.4.1 | 1590_._193_._peg_._2776 and 1590_._193_._peg_._884 and 1590_._193_._peg_._885 | -
ATP:CDP phosphotransferase | ATP + CDP <=> ADP + CTP | cytosol | 2.7.4.6 | 1590_._193_._peg_._340 | -
UTP:ammonia ligase(ADP-forming) | ATP + NH3 + UTP <=> ADP + Phosphate + CTP + 2 H+ | cytosol | 6.3.4.2 | 1590_._193_._peg_._550 or 1590_._193_._peg_._811 | -
dCMP aminohydrolase | H2O + H+ + dCMP => NH3 + dUMP | cytosol | 3.5.4.12 | 1590_._193_._peg_._3615 | -
Orotidine-5'-phosphate:diphosphate phospho-alpha-D-ribosyl-transferase | PRPP + Orotate => PPi + H+ + Orotidylic acid | cytosol | 2.4.2.10 | 1590_._193_._peg_._2757 or 1590_._193_._peg_._2736 | -
orotidine-5'-phosphate carboxy-lyase (UMP-forming) | H+ + Orotidylic acid => CO2 + UMP | cytosol | 4.1.1.23 | 1590_._193_._peg_._2756 | -
GTP:uridine 5'-phosphotransferase | GTP + Uridine <=> GDP + H+ + UMP | cytosol | 2.7.1.48 | 1590_._193_._peg_._2420 | -
ATP:UMP phosphotransferase | ATP + H+ + UMP <=> ADP + UDP | cytosol | 2.7.4.14, 2.7.4.22, 2.7.4.4 | 1590_._193_._peg_._2217 or 1590_._193_._peg_._2366 | -
ATP:uridine 5'-phosphotransferase | ATP + Uridine <=> ADP + H+ + UMP | cytosol | 2.7.1.48 | 1590_._193_._peg_._2420 | -
ITP:uridine 5'-phosphotransferase | ITP + Uridine <=> H+ + IDP + UMP | cytosol | 2.7.1.48 | 1590_._193_._peg_._2420 | -
ITP:cytidine 5'-phosphotransferase | ITP + Cytidine <=> CMP + H+ + IDP | cytosol | 2.7.1.48 | 1590_._193_._peg_._2982 | -
(S)-Dihydroorotate amidohydrolase | H2O + S-Dihydroorotate <=> H+ + N-Carbamoyl-L-aspartate | cytosol | 3.5.2.3 | 1590_._193_._peg_._2752 | -
GTP:cytidine 5'-phosphotransferase | GTP + Cytidine <=> GDP + CMP + H+ | cytosol | 2.7.1.-, 2.7.1.48 | 1590_._193_._peg_._2420 | -
2',3'-Cyclic CMP 3'-nucleotidohydrolase | H2O + 2',3'-Cyclic CMP => H+ + 3'-CMP | cytosol | 3.1.4.16 | 1590_._193_._peg_._3246 | -
5,6-Dihydrouracil:NAD+ oxidoreductase | NAD + Hydrouracil <=> NADH + H+ + Uracil | cytosol | 1.3.1.1 | 1590_._193_._peg_._1092 | -
uracil hydro-lyase (adding D-ribose 5-phosphate;pseudouridine-5'-phosphate-forming) | Uracil + ribose-5-phosphate => H2O + Pseudouridine 5'-phosphate | cytosol | 3.2.-.-, 4.2.1.70 | 1590_._193_._peg_._1275 and 1590_._193_._peg_._2977 and 1590_._193_._peg_._3071 | -
UMP:diphosphate phospho-alpha-D-ribosyltransferase | Uracil + PRPP => PPi + H+ + UMP | cytosol | 2.4.2.9 | (1590_._193_._peg_._2750 or 1590_._193_._peg_._3070) and 1590_._193_._peg_._673 | -
Uridine:phosphate alpha-D-ribosyltransferase | Phosphate + Uridine <=> Uracil + Ribose 1-phosphate | cytosol | 2.4.2.2, 2.4.2.3 | 1590_._193_._peg_._231 | -
2',3'-Cyclic UMP 3'-nucleotidohydrolase | H2O + 2',3'-Cyclic UMP => H+ + 3'-UMP | cytosol | 3.1.4.16 | 1590_._193_._peg_._3246 | -
hydrogen-carbonate:L-glutamine amido-ligase (ADP-forming, carbamate-phosphorylating) | H2O + 2 ATP + L-Glutamine + H2CO3 => 2 ADP + Phosphate + L-Glutamate + 2 H+ + Carbamoylphosphate | cytosol | 6.3.5.5 | (1590_._193_._peg_._2753 or 1590_._193_._peg_._3069 or 1590_._193_._peg_._576) and (1590_._193_._peg_._2754 or 1590_._193_._peg_._3068 or 1590_._193_._peg_._575) | -
Carbamoyl-phosphate:L-aspartate carbamoyltransferase | L-Aspartate + Carbamoylphosphate => Phosphate + H+ + N-Carbamoyl-L-aspartate | cytosol | 2.1.3.2 | 1590_._193_._peg_._2751 | -
ATP:cytidine 5'-phosphotransferase | ATP + Cytidine <=> ADP + CMP + H+ | cytosol | 2.7.1.-, 2.7.1.213, 2.7.1.48 | 1590_._193_._peg_._2420 | -
Deoxycytidine aminohydrolase | H2O + H+ + Deoxycytidine => NH3 + Deoxyuridine | cytosol | 3.5.4.14, 3.5.4.5 | 1590_._193_._peg_._2378 | -
Cytidine aminohydrolase | H2O + H+ + Cytidine => NH3 + Uridine | cytosol | 3.5.4.5 | 1590_._193_._peg_._2378 | -
5,6-Dihydrothymine:NAD+ oxidoreductase | NAD + Dihydrothymine <=> NADH + H+ + Thymine | cytosol | 1.3.1.1 | 1590_._193_._peg_._1092 | -
ATP:UDP phosphotransferase | ATP + UDP <=> ADP + UTP | cytosol | 2.7.4.6 | 1590_._193_._peg_._340 | -
UTP:L-glutamine amido-ligase (ADP-forming) | H2O + ATP + L-Glutamine + UTP => ADP + Phosphate + L-Glutamate + CTP + 2 H+ | cytosol | 6.3.4.2 | 1590_._193_._peg_._550 or 1590_._193_._peg_._811 | -
UTP:cytidine 5'-phosphotransferase | UTP + Cytidine <=> UDP + CMP + H+ | cytosol | 2.7.1.48 | 1590_._193_._peg_._2420 | -